Path2Models BMID000000141070: Lipoic acid metabolism
Organism: Sebaldella termitidis (strain ATCC 33386 / NCTC 11300)
2 reactions and 2 genes.
The model assigns no subsystems; reactions are grouped by the KEGG pathway of their KEGG reaction, so a group may be only a fragment of its pathway. Arrows are two-way because the pipeline did not curate directions.

1. R07771, EC 2.7.7.63
   AMP + a [lipoyl-carrier protein] N6-lipoyl-L-lysine <=> lipoyl-AMP(1-) + apoprotein  (intracellular)
   Genes: Sterm_3768

2. ATP:lipoate adenylyltransferase, EC 2.7.7.63
   H(+) + lipoate + ATP <=> diphosphate(3-) + lipoyl-AMP(1-)  (intracellular)
   Genes: Sterm_3768 or MetaCyc_GHLD_3813_MONOMER

Genes: Sterm_3768, MetaCyc_GHLD_3813_MONOMER